SRR22360817_bin.3 (ParkinsonLab/Chicken_microbiome): CDP-6-deoxy-D-gulose biosynthesis
Organism: an organism or community that the file does not name
5 reactions and 1 gene.
The model file names no subsystems; reactions are grouped by the subsystem or pathway that their identifiers have in BiGG, VMH, KEGG or MetaCyc, so a group may be only a fragment of its pathway.

- Glucose-1-phosphate ⇌ D-glucose-6-phosphate in the cytosol. alpha-D-Glucose 1-phosphate 1,6-phosphomutase (EC 5.4.2.2, 2.7.5.1), encoded by k141_109011_423_1985. KEGG R08639; MetaNetX MNXR102548.
- Ribose 1-phosphate ⇌ ribose-5-phosphate in the cytosol. D-Ribose 1,5-phosphomutase (EC 5.4.2.2, 2.7.5.1), encoded by k141_109011_423_1985. MetaNetX MNXR106810.
- alpha-D-Hexose 1-phosphate ⇌ alpha-D-Hexose 6-phosphate in the cytosol. alpha-D-Hexose 1-phosphate 1,6-phosphomutase (EC 5.4.2.2, 2.7.5.1), encoded by k141_109011_423_1985. KEGG R03319; MetaNetX MNXR108091.
- Glucose-1-phosphate ⇌ beta-D-Glucose 6-phosphate in the cytosol. alpha-D-glucose 1,6-phosphomutase (EC 5.4.2.2, 2.7.5.1), encoded by k141_109011_423_1985.
- Ribose 1-phosphate ⇌ alpha-D-Ribose 5-phosphate in the cytosol. D-Ribose 1,5-phosphomutase (EC 5.4.2.2, 2.7.5.1), encoded by k141_109011_423_1985.